A KEGG organism pathway
Organism: Streptococcus anginosus C238 (Prokaryotes > Bacteria > Bacilli > Streptococcus)
Projected from a reference pathway through KEGG orthologs, so not all of it need apply to this organism.

## Reactions
L-Glutamate <=> Ammonia + 2-Oxoglutarate. L-Glutamate + NADP+ + H2O <=> 2-Oxoglutarate + Ammonia + NADPH + H+ (R00248, EC 1.4.1.4). Catalysed by glutamate dehydrogenase (NADP+): gdhA (SANR_1835).
L-Glutamate => L-Glutamine. ATP + L-Glutamate + Ammonia <=> ADP + Orthophosphate + L-Glutamine (R00253, EC 6.3.1.2). Catalysed by glutamine synthetase: glnA (SANR_0222).
L-Glutamine => Ammonia + L-Glutamate. L-Glutamine + H2O <=> L-Glutamate + Ammonia (R00256, EC 6.3.5.5). Catalysed by carbamoyl-phosphate synthase large subunit: carB (SANR_0898); carbamoyl-phosphate synthase small subunit: carA (SANR_0897).
L-Glutamine => Carbamoyl phosphate. 2 ATP + L-Glutamine + HCO3- + H2O <=> 2 ADP + Orthophosphate + L-Glutamate + Carbamoyl phosphate (R00575, EC 6.3.5.5). Catalysed by carbamoyl-phosphate synthase large subunit: carB; carbamoyl-phosphate synthase small subunit: carA.
L-Glutamine => D-Glucosamine 6-phosphate. L-Glutamine + D-Fructose 6-phosphate <=> L-Glutamate + D-Glucosamine 6-phosphate (R00768, EC 2.6.1.16). Catalysed by glutamine---fructose-6-phosphate transaminase (isomerizing): glmS (SANR_0232).
L-Glutamine => 5-Phosphoribosylamine. 5-Phosphoribosylamine + Diphosphate + L-Glutamate <=> L-Glutamine + 5-Phospho-alpha-D-ribose 1-diphosphate + H2O (R01072, EC 2.4.2.14). Catalysed by amidophosphoribosyltransferase: purF (SANR_0048).
L-Alanine <=> Pyruvate. L-Alanine + 2-Oxoglutarate <=> Pyruvate + L-Glutamate (R00258, EC 2.6.1.2). Catalysed by alanine-synthesizing transaminase: aspC (SANR_1653).
Pyruvate => L-Alanine. L-Alanine + NAD+ + H2O <=> Pyruvate + Ammonia + NADH + H+ (R00396, EC 1.4.1.1). Catalysed by alanine dehydrogenase: ald (SANR_0916).
L-Asparagine => L-Aspartate. L-Asparagine + H2O <=> L-Aspartate + Ammonia (R00485, EC 3.5.1.1). Catalysed by L-asparaginase: ansB (SANR_1656).
L-Asparagine => 2-Oxosuccinamate. L-Asparagine + 2-Oxo acid <=> 2-Oxosuccinamate + L-Amino acid (R01346, EC 2.6.1.14). Catalysed by asparagine---oxo-acid transaminase: asp (SANR_1100).
L-Aspartate => N6-(1,2-Dicarboxyethyl)-AMP. GTP + IMP + L-Aspartate <=> GDP + Orthophosphate + N6-(1,2-Dicarboxyethyl)-AMP (R01135, EC 6.3.4.4). Catalysed by adenylosuccinate synthase: purA (SANR_1934).
N6-(1,2-Dicarboxyethyl)-AMP => Fumarate. N6-(1,2-Dicarboxyethyl)-AMP <=> Fumarate + AMP (R01083, EC 4.3.2.2). Catalysed by adenylosuccinate lyase: purB (SANR_0059).
L-Aspartate => N-Carbamoyl-L-aspartate. Carbamoyl phosphate + L-Aspartate <=> Orthophosphate + N-Carbamoyl-L-aspartate (R01397, EC 2.1.3.2). Catalysed by aspartate carbamoyltransferase catalytic subunit: pyrB (SANR_0896).

This pathway is Alanine, aspartate and glutamate metabolism - Streptococcus anginosus C238.
KEGG pathway sanc00250
Class: Metabolism > Amino acid metabolism
